AGORA2 Helicobacter pylori Hp P 25c: Fatty acid oxidation
Organism: Helicobacter pylori Hp P 25c
10 reactions and 7 genes.
Reactions are grouped by the subsystem they have in other AGORA2 strains.

- Acetyl-CoA + Butanoyl-CoA <=> 3-Oxohexanoyl-CoA + Coenzyme A in the cytoplasm. acetyl-CoA C-acyltransferase (butanoyl-CoA) (r) (EC 2.3.1.16), encoded by AYS75_RS04335 or WP_001878625.1 or AYS75_RS04335.
- Acetyl-CoA + Hexanoyl-CoA (n-C6:0CoA) <=> 3-Oxooctanoyl-CoA + Coenzyme A in the cytoplasm. acetyl-CoA C-acyltransferase (hexanoyl-CoA) (r) (EC 2.3.1.16), encoded by AYS75_RS04335.
- Acetyl-CoA + Octanoyl-CoA (n-C8:0CoA) <=> 3-Oxodecanoyl-CoA + Coenzyme A in the cytoplasm. acetyl-CoA C-acyltransferase (octanoyl-CoA) (r) (EC 2.3.1.16), encoded by AYS75_RS04335.
- Acetyl-CoA + Decanoyl-CoA (n-C10:0CoA) <=> 3-Oxododecanoyl-CoA + Coenzyme A in the cytoplasm. acetyl-CoA C-acyltransferase (decanoyl-CoA) (r) (EC 2.3.1.16), encoded by AYS75_RS04335.
- Acetyl-CoA + Dodecanoyl-CoA (n-C12:0CoA) <=> 3-Oxotetradecanoyl-CoA + Coenzyme A in the cytoplasm. acetyl-CoA C-acyltransferase (dodecanoyl-CoA) (r) (EC 2.3.1.16), encoded by AYS75_RS04335.
- Acetyl-CoA + Tetradecanoyl-CoA (n-C14:0CoA) <=> 3-oxopalmitoyl-CoA(4-) + Coenzyme A in the cytoplasm. acetyl-CoA C-acyltransferase (tetradecanoyl-CoA) (r) (EC 2.3.1.16), encoded by AYS75_RS04335.
- Water + O-Acylcarnitine <=> R total + L-Carnitine + proton in the cytoplasm. O-Acylcarnitine acylhydrolase, encoded by WP_000542242.1.
- Dodecanoyl-ACP (n-C12:0ACP) + Water <=> acyl carrier protein + laurate + proton in the cytoplasm. Fatty-Acyl-Acp Hydrolase (EC 3.1.2.14), no gene assigned.
- acyl carrier protein + Acetyl-CoA <=> Acetyl-ACP + Coenzyme A in the cytoplasm. Acetyl Coenzyme A Acp Transacylase (EC 2.3.1.38), encoded by AYS75_RS01525 and AYS75_RS03200.
- O2 + Palmitoyl-CoA (n-C16:0CoA) + All-trans-Retinol => Retinyl Palmitate + Coenzyme A + Water in the cytoplasm. Palmitoyl-CoA:retinol O-acyltransferase, encoded by AYS75_RS05355 or WP_001191484.1.

Genes: AYS75_RS04335, WP_001878625.1, WP_000542242.1, AYS75_RS01525, AYS75_RS03200, AYS75_RS05355, WP_001191484.1